UTI89 (PaulineGHG/aucomana): methylerythritol phosphate pathway II
Organism: an organism or community that the file does not name
9 reactions and 9 genes.

1. 2-C-methyl-D-erythritol 4-phosphate cytidylyltransferase
   H+ + 2-C-methyl-D-erythritol 4-phosphate + CTP -> 4-(cytidine 5'-diphospho)-2-C-methyl-D-erythritol + diphosphate  (cytosol)
   Genes: UTI89_C3118

2. 4-diphosphocytidyl-2C-methyl-D-erythritol kinase
   4-(cytidine 5'-diphospho)-2-C-methyl-D-erythritol + ATP -> H+ + 2-phospho-4-(cytidine 5'-diphospho)-2-C-methyl-D-erythritol + ADP  (cytosol)
   Genes: UTI89_C1402

3. 2-C-methyl-D-erythritol 2,4-cyclodiphosphate synthase
   2-phospho-4-(cytidine 5'-diphospho)-2-C-methyl-D-erythritol -> 2-C-methyl-D-erythritol-2,4-cyclodiphosphate + CMP  (cytosol)
   Genes: UTI89_C3117

4. 1-hydroxy-2-methyl-2-(E)-butenyl 4-diphosphate synthase
   2-C-methyl-D-erythritol-2,4-cyclodiphosphate + H+ + 2 a reduced ferredoxin [iron-sulfur] cluster -> (E)-4-hydroxy-3-methylbut-2-en-1-yl diphosphate + 2 an oxidized ferredoxin [iron-sulfur] cluster + H2O  (cytosol)
   Genes: UTI89_C2836

5. IspH protein
   (E)-4-hydroxy-3-methylbut-2-en-1-yl diphosphate + 2 a reduced ferredoxin [iron-sulfur] cluster + 2 H+ -> isopentenyl diphosphate + 2 an oxidized ferredoxin [iron-sulfur] cluster + H2O  (cytosol)
   Genes: (UTI89_C0982) or (UTI89_C0031)

6. isopentenyl-diphosphate delta-isomerase
   isopentenyl diphosphate <-> prenyl diphosphate  (cytosol)
   Genes: UTI89_C3274

7. IspH protein
   (E)-4-hydroxy-3-methylbut-2-en-1-yl diphosphate + 2 a reduced ferredoxin [iron-sulfur] cluster + 2 H+ -> prenyl diphosphate + 2 an oxidized ferredoxin [iron-sulfur] cluster + H2O  (cytosol)
   Genes: (UTI89_C0982) or (UTI89_C0031)

8. 1-deoxy-D-xylulose-5-phosphate reductoisomerase
   2-C-methyl-D-erythritol 4-phosphate + NADP+ <-> 1-deoxy-D-xylulose 5-phosphate + NADPH + H+  (cytosol)
   Genes: UTI89_C0188

9. 1-deoxyxylulose-5-phosphate synthase
   H+ + pyruvate + D-glyceraldehyde 3-phosphate -> 1-deoxy-D-xylulose 5-phosphate + CO2  (cytosol)
   Genes: UTI89_C0443

Genes: UTI89_C1402, UTI89_C3118, UTI89_C0188, UTI89_C0443, UTI89_C3274, UTI89_C0982, UTI89_C0031, UTI89_C3117, UTI89_C2836